Aminophosphonate metabolism in Arabidopsis thaliana
Subsystem of model (SysBioInra/RBApy), a genome-scale metabolic model of Arabidopsis thaliana. It holds 4 reactions and 12 genes.

1. 2,3-biphosphoglycerate-independent phosphoglycerate mutase family protein / phosphoglyceromutase family protein, EC 4.1.1.82
   3-Phosphonopyruvate => Phosphonoacetaldehyde + CO2_c  (cytosol)

2. protein arginine N-methyltransferase family protein, EC 2.1.1.-
   Methylcobalamin + Phosphonoacetaldehyde => 2-Hydroxypropylphosphonate + Vitamin B12  (cytosol)
   Genes: AT1G50000 or PRMT1A or DIM1A or AT3G13180 or PRMT6 or AT3G27180 or PRMT7 or PRMT11 or AT5G57300 or DIM1B

3. ethanolamine-phosphate cytidylyltransferase, putative / phosphorylethanolamine transferase, putative / CTP:phosphoethanolamine cytidylyltransferase, putative, EC 2.7.7.14
   CTP_c + (2-Aminoethyl)phosphonate => Pyrophosphate_c + CMP-2-aminoethylphosphonate  (cytosol)
   Genes: PECT1

4. aminoalcoholphosphotransferase (AAPT1), EC 2.7.8.1
   CMP-2-aminoethylphosphonate + Diacylglycerol => CMP + Diacylglyceryl-2-aminoethylphosphonate  (cytosol)
   Genes: AAPT1